Reactions with no subsystem in an organism or community that the file does not name (part 344 of 453)
Subsystem of ATLASmodel_new (apachecolab/GEM-Generation-Pipeline), a genome-scale metabolic model of an organism or community that the file does not name. It holds 133845 reactions.

100110. R98725
   Dihydrostreptomycin + L-Ascorbate 6-phosphate <=> Ascorbate + Dihydrostreptomycin 3'alpha-phosphate

100111. R98726
   Dihydrostreptomycin + (9S,10S)-10-Hydroxy-9-(phosphonooxy)octadecanoate <=> Dihydrostreptomycin 3'alpha-phosphate + (9R,10R)-Dihydroxyoctadecanoic acid

100112. R98727
   Dihydrostreptomycin + Sucrose 6-phosphate <=> Sucrose + Dihydrostreptomycin 3'alpha-phosphate

100113. R98733
   Dihydrostreptomycin + N-Acetylmuramic acid 6-phosphate <=> N-Acetylmuramate + Dihydrostreptomycin 3'alpha-phosphate

100114. R98922
   Polyprenyl phosphate + N-Acetylmuramic acid 6-phosphate <=> Geranyl diphosphate + N-Acetylmuramate

100115. R99144
   UDP-N-acetylmuramate + Tricalcium phosphate <=> Orthophosphate + UTP + N-Acetylmuramate

100116. R99219
   Thiamin monophosphate + N-Acetylmuramic acid 6-phosphate <=> Thiamin diphosphate + N-Acetylmuramate

100117. R99691
   D-Ribose 5-diphosphate + N-Acetylmuramic acid 6-phosphate <=> N-Acetylmuramate + Ribose triphosphate

100118. R100270
   D-Arabinose 5-phosphate + N-Acetylmuramate <=> L-Arabinose + N-Acetylmuramic acid 6-phosphate

100119. R100447
   Streptidine 6-phosphate + N-Acetylmuramate <=> Streptidine + N-Acetylmuramic acid 6-phosphate

100120. R100528
   (2E,6E)-Farnesol + N-Acetylmuramic acid 6-phosphate <=> N-Acetylmuramate + trans,trans-Farnesyl phosphate

100121. R100236
   D-Arabinose 5-phosphate + (2E,6E)-Farnesol <=> L-Arabinose + trans,trans-Farnesyl phosphate

100122. R100340
   Sphinganine 1-phosphate + (2E,6E)-Farnesol <=> Sphinganine + trans,trans-Farnesyl phosphate

100123. R100409
   Streptidine 6-phosphate + (2E,6E)-Farnesol <=> Streptidine + trans,trans-Farnesyl phosphate

100124. R100514
   (2E,6E)-Farnesol + 3-Dehydro-L-gulonate 6-phosphate <=> 3-Dehydro-L-gulonate + trans,trans-Farnesyl phosphate

100125. R100518
   (2E,6E)-Farnesol + L-Ascorbate 6-phosphate <=> Ascorbate + trans,trans-Farnesyl phosphate

100126. R100519
   (2E,6E)-Farnesol + (9S,10S)-10-Hydroxy-9-(phosphonooxy)octadecanoate <=> (9R,10R)-Dihydroxyoctadecanoic acid + trans,trans-Farnesyl phosphate

100127. R100520
   (2E,6E)-Farnesol + Sucrose 6-phosphate <=> Sucrose + trans,trans-Farnesyl phosphate

100128. R100529
   (2E,6E)-Farnesol + 2-O-(6-Phospho-alpha-mannosyl)-D-glycerate <=> 2(alpha-D-Mannosyl)-D-glycerate + trans,trans-Farnesyl phosphate

100129. R100534
   (2E,6E)-Farnesol + 4-O-Phospho-alpha-Kdo-(2->6)-lipid IVA <=> 3-Deoxy-D-manno-octulosonyl-lipid IV(A) + trans,trans-Farnesyl phosphate

100130. R100536
   (2E,6E)-Farnesol + 1-O-(2-Acetamido-2-deoxy-alpha-D-glucopyranosyl)-1D-myo-inositol 3-phosphate <=> 1-O-[2-(Acetylamino)-2-deoxy-alpha-D-glucopyranosyl]-D-myo-Inositol + trans,trans-Farnesyl phosphate

100131. R98740
   Dihydrostreptomycin + 1-O-(2-Acetamido-2-deoxy-alpha-D-glucopyranosyl)-1D-myo-inositol 3-phosphate <=> Dihydrostreptomycin 3'alpha-phosphate + 1-O-[2-(Acetylamino)-2-deoxy-alpha-D-glucopyranosyl]-D-myo-Inositol

100132. R98937
   Polyprenyl phosphate + 1-O-(2-Acetamido-2-deoxy-alpha-D-glucopyranosyl)-1D-myo-inositol 3-phosphate <=> Geranyl diphosphate + 1-O-[2-(Acetylamino)-2-deoxy-alpha-D-glucopyranosyl]-D-myo-Inositol

100133. R99227
   Thiamin monophosphate + 1-O-(2-Acetamido-2-deoxy-alpha-D-glucopyranosyl)-1D-myo-inositol 3-phosphate <=> Thiamin diphosphate + 1-O-[2-(Acetylamino)-2-deoxy-alpha-D-glucopyranosyl]-D-myo-Inositol

100134. R99446
   alpha,alpha-Trehalose + 1-O-(2-Acetamido-2-deoxy-alpha-D-glucopyranosyl)-1D-myo-inositol 3-phosphate <=> alpha,alpha'-Trehalose 6-phosphate + 1-O-[2-(Acetylamino)-2-deoxy-alpha-D-glucopyranosyl]-D-myo-Inositol

100135. R99571
   D-Fructose 1-phosphate + 1-O-(2-Acetamido-2-deoxy-alpha-D-glucopyranosyl)-1D-myo-inositol 3-phosphate <=> D-Fructose 1,6-bisphosphate + 1-O-[2-(Acetylamino)-2-deoxy-alpha-D-glucopyranosyl]-D-myo-Inositol

100136. R99698
   D-Ribose 5-diphosphate + 1-O-(2-Acetamido-2-deoxy-alpha-D-glucopyranosyl)-1D-myo-inositol 3-phosphate <=> Ribose triphosphate + 1-O-[2-(Acetylamino)-2-deoxy-alpha-D-glucopyranosyl]-D-myo-Inositol

100137. R101226
   Orthophosphoric monoester + 1-O-(2-Acetamido-2-deoxy-alpha-D-glucopyranosyl)-1D-myo-inositol 3-phosphate <=> Monoterpenyl diphosphate + 1-O-[2-(Acetylamino)-2-deoxy-alpha-D-glucopyranosyl]-D-myo-Inositol

100138. R102006
   3-Deoxy-D-manno-octulosonate + 1-O-(2-Acetamido-2-deoxy-alpha-D-glucopyranosyl)-1D-myo-inositol 3-phosphate <=> 3-Deoxy-D-manno-octulosonate 8-phosphate + 1-O-[2-(Acetylamino)-2-deoxy-alpha-D-glucopyranosyl]-D-myo-Inositol

100139. R102345
   Phytic acid + 1-O-(2-Acetamido-2-deoxy-alpha-D-glucopyranosyl)-1D-myo-inositol 3-phosphate <=> 1-Diphosinositol pentakisphosphate + 1-O-[2-(Acetylamino)-2-deoxy-alpha-D-glucopyranosyl]-D-myo-Inositol

100140. R102885
   Dihydrostreptomycin 6-phosphate + 1-O-(2-Acetamido-2-deoxy-alpha-D-glucopyranosyl)-1D-myo-inositol 3-phosphate <=> Dihydrostreptomycin 3'alpha,6-bisphosphate + 1-O-[2-(Acetylamino)-2-deoxy-alpha-D-glucopyranosyl]-D-myo-Inositol

100141. R98979
   Polyprenyl phosphate + Dihydrostreptomycin 3'alpha,6-bisphosphate <=> Geranyl diphosphate + Dihydrostreptomycin 3'alpha-phosphate

100142. R95751
   N-Acyl-D-mannosamine 6-phosphate + Polyprenyl phosphate <=> Geranyl diphosphate + N-Acyl-D-mannosamine

100143. R95855
   alpha,alpha'-Trehalose 6-phosphate + Polyprenyl phosphate <=> Geranyl diphosphate + alpha,alpha-Trehalose

100144. R96090
   dCDP + Geraniol <=> Geranyl diphosphate + Deoxycytidine

100145. R98238
   Adenosine 2'-phosphate + Polyprenyl phosphate <=> Adenosine + Geranyl diphosphate

100146. R98222
   Adenosine 2'-phosphate + Guanosine 3',5'-bis(diphosphate) <=> Adenosine + Guanosine 3'-diphosphate 5'-triphosphate

100147. R98223
   Adenosine 2'-phosphate + XDP <=> Adenosine + XTP

100148. R98225
   Adenosine 2'-phosphate + dUDP <=> Adenosine + dUTP

100149. R98227
   Adenosine 2'-phosphate + Galactose <=> Adenosine + Aldohexose 6-phosphate

100150. R98228
   Adenosine 2'-phosphate + 4-Amino-5-hydroxymethyl-2-methylpyrimidine <=> Adenosine + 4-Amino-2-methyl-5-phosphomethylpyrimidine

100151. R98232
   2 Adenosine 2'-phosphate <=> Adenosine + Adenosine 2',5'-bisphosphate

100152. R98233
   Adenosine 2'-phosphate + Phytic acid <=> Adenosine + 1-Diphosinositol pentakisphosphate

100153. R98234
   Adenosine 2'-phosphate + 1-Acylglycerol <=> Adenosine + 1-Acyl-sn-glycerol 3-phosphate

100154. R98235
   Adenosine 2'-phosphate + D-Hamamelose <=> Adenosine + D-Hamamelose 2(1)-phosphate

100155. R98236
   Adenosine 2'-phosphate + 3'-Deoxydihydrostreptomycin 6-phosphate <=> Adenosine + 3'-Deoxydihydrostreptomycin 3'alpha,6-bisphosphate

100156. R98240
   Adenosine 2'-phosphate + Orthophosphoric monoester <=> Adenosine + Monoterpenyl diphosphate

100157. R98241
   Adenosine 2'-phosphate + Geraniol <=> Adenosine + Polyprenyl phosphate

100158. R98242
   Adenosine 2'-phosphate + Viomycin <=> Adenosine + O-Phosphoviomycin

100159. R95754
   N-Acyl-D-mannosamine 6-phosphate + Viomycin <=> N-Acyl-D-mannosamine + O-Phosphoviomycin

100160. R95860
   alpha,alpha'-Trehalose 6-phosphate + Viomycin <=> alpha,alpha-Trehalose + O-Phosphoviomycin

100161. R98528
   O-Phospho-L-serine + Viomycin <=> L-Serine + O-Phosphoviomycin

100162. R99175
   D-Ribitol 5-phosphate + Viomycin <=> Xylitol + O-Phosphoviomycin

100163. R99890
   L-Fuculose 1-phosphate + Viomycin <=> L-Rhamnulose + O-Phosphoviomycin

100164. R99945
   L-Histidinol phosphate + Viomycin <=> L-Histidinol + O-Phosphoviomycin

100165. R100000
   O-Phospho-L-homoserine + Viomycin <=> L-Homoserine + O-Phosphoviomycin

100166. R100254
   D-Arabinose 5-phosphate + Viomycin <=> O-Phosphoviomycin + L-Arabinose

100167. R100353
   Sphinganine 1-phosphate + Viomycin <=> Sphinganine + O-Phosphoviomycin

100168. R100428
   Streptidine 6-phosphate + Viomycin <=> Streptidine + O-Phosphoviomycin

100169. R100763
   Streptomycin 6-phosphate + Viomycin <=> Streptomycin + O-Phosphoviomycin

100170. R100918
   D-Ribose 1,5-bisphosphate + Viomycin <=> alpha-D-Ribose 1-phosphate + O-Phosphoviomycin

100171. R101457
   2,3-Bisphospho-D-glycerate + Viomycin <=> 3-Phospho-D-glycerate + O-Phosphoviomycin

100172. R101251
   Orthophosphoric monoester + 2,3-Bisphospho-D-glycerate <=> 3-Phospho-D-glycerate + Monoterpenyl diphosphate

100173. R101395
   2,3-Bisphospho-D-glycerate + Isopentenyl adenosine <=> 3-Phospho-D-glycerate + N6-(delta2-Isopentenyl)-adenosine 5'-monophosphate

100174. R101398
   2,3-Bisphospho-D-glycerate + trans-Zeatin riboside monophosphate <=> 3-Phospho-D-glycerate + trans-Zeatin riboside diphosphate

100175. R101399
   2,3-Bisphospho-D-glycerate + trans-Zeatin riboside monophosphate <=> 2-Phospho-D-glycerate + trans-Zeatin riboside diphosphate

100176. R101578
   Pseudouridine 5'-phosphate + trans-Zeatin riboside monophosphate <=> Pseudouridine + trans-Zeatin riboside diphosphate

100177. R101824
   D-Ribulose 1,5-bisphosphate + trans-Zeatin riboside monophosphate <=> D-Ribulose 5-phosphate + trans-Zeatin riboside diphosphate

100178. R101879
   Nicotinate D-ribonucleotide + trans-Zeatin riboside monophosphate <=> Nicotinate D-ribonucleoside + trans-Zeatin riboside diphosphate

100179. R102151
   N-Acylneuraminate 9-phosphate + trans-Zeatin riboside monophosphate <=> N-Acylneuraminate + trans-Zeatin riboside diphosphate

100180. R102206
   Phytic acid + trans-Zeatin riboside monophosphate <=> 1D-myo-Inositol 1,3,4,5,6-pentakisphosphate + trans-Zeatin riboside diphosphate

100181. R98781
   Dihydrostreptomycin + 1D-myo-Inositol 1,3,4,5,6-pentakisphosphate <=> Dihydrostreptomycin 3'alpha-phosphate + 1D-myo-Inositol 3,4,5,6-tetrakisphosphate

100182. R98734
   Dihydrostreptomycin + 2-O-(6-Phospho-alpha-mannosyl)-D-glycerate <=> Dihydrostreptomycin 3'alpha-phosphate + 2(alpha-D-Mannosyl)-D-glycerate

100183. R98738
   Dihydrostreptomycin + 4-O-Phospho-alpha-Kdo-(2->6)-lipid IVA <=> Dihydrostreptomycin 3'alpha-phosphate + 3-Deoxy-D-manno-octulosonyl-lipid IV(A)

100184. R98741
   Dihydrostreptomycin + 3-Dehydro-D-glucose 6-phosphate <=> Dihydrostreptomycin 3'alpha-phosphate + 3-Keto-beta-D-galactose

100185. R98742
   Dihydrostreptomycin + Phospho-anandamide <=> Dihydrostreptomycin 3'alpha-phosphate + Anandamide

100186. R98743
   Dihydrostreptomycin + alpha-Maltose 1-phosphate <=> Cellobiose + Dihydrostreptomycin 3'alpha-phosphate

100187. R98805
   Dihydrostreptomycin + Maltose 6'-phosphate <=> Cellobiose + Dihydrostreptomycin 3'alpha-phosphate

100188. R98940
   Polyprenyl phosphate + alpha-Maltose 1-phosphate <=> Cellobiose + Geranyl diphosphate

100189. R99014
   Polyprenyl phosphate + Maltose 6'-phosphate <=> Cellobiose + Geranyl diphosphate

100190. R99231
   Thiamin monophosphate + alpha-Maltose 1-phosphate <=> Thiamin diphosphate + Cellobiose

100191. R99298
   Thiamin monophosphate + Maltose 6'-phosphate <=> Thiamin diphosphate + Cellobiose

100192. R99447
   alpha,alpha-Trehalose + alpha-Maltose 1-phosphate <=> Cellobiose + alpha,alpha'-Trehalose 6-phosphate

100193. R99572
   D-Fructose 1-phosphate + alpha-Maltose 1-phosphate <=> Cellobiose + D-Fructose 1,6-bisphosphate

100194. R99701
   D-Ribose 5-diphosphate + alpha-Maltose 1-phosphate <=> Cellobiose + Ribose triphosphate

100195. R99762
   D-Ribose 5-diphosphate + Maltose 6'-phosphate <=> Cellobiose + Ribose triphosphate

100196. R100540
   (2E,6E)-Farnesol + alpha-Maltose 1-phosphate <=> Cellobiose + trans,trans-Farnesyl phosphate

100197. R100538
   (2E,6E)-Farnesol + 3-Dehydro-D-glucose 6-phosphate <=> 3-Keto-beta-D-galactose + trans,trans-Farnesyl phosphate

100198. R100539
   (2E,6E)-Farnesol + Phospho-anandamide <=> Anandamide + trans,trans-Farnesyl phosphate

100199. R100541
   (2E,6E)-Farnesol + UDP-N-acetyl-alpha-D-glucosamine 3'-phosphate <=> UDP-N-acetyl-alpha-D-glucosamine|UDP-N-acetyl-D-glucosamine|UDP-N-acetylglucosamine| + trans,trans-Farnesyl phosphate

100200. R100543
   (2E,6E)-Farnesol + trans,octacis-Decaprenylphospho-beta-D-ribofuranose 5-phosphate <=> trans,trans-Farnesyl phosphate + trans,octacis-Decaprenylphospho-beta-D-ribofuranose

100201. R100544
   (2E,6E)-Farnesol + 3-O-Phospho-alpha-D-Man-(1->2)-alpha-D-Man-(1->2)-alpha-D-Man-(1->3)-alpha-D-Man-(1->3)-[alpha-D-Man-(1->2)-alpha-D-Man-(1->2)-alpha-D-Man-(1->3)-alpha-D-Man-(1->3)]n-alpha-D-Man-(1->3)-alpha-D-Man-(1->3)-alpha-D-GlcNAc-diphospho-ditrans,octacis-undecaprenol <=> trans,trans-Farnesyl phosphate + alpha-D-Man-(1->2)-alpha-D-Man-(1->2)-alpha-D-Man-(1->3)-alpha-D-Man-(1->3)-[alpha-D-Man-(1->2)-alpha-D-Man-(1->2)-alpha-D-Man-(1->3)-alpha-D-Man-(1->3)]n-alpha-D-Man-(1->3)-alpha-D-Man-(1->3)-alpha-D-GlcNAc-diphospho-ditrans,octacis-undecaprenol

100202. R100545
   (2E,6E)-Farnesol + 6-Phospho-D-glucosaminate <=> 2-Amino-2-deoxy-D-gluconate + trans,trans-Farnesyl phosphate

100203. R100548
   (2E,6E)-Farnesol + alpha-D-Sedoheptulopyranose 7-phosphate <=> Sedoheptulose + trans,trans-Farnesyl phosphate

100204. R100549
   (2E,6E)-Farnesol + (4S)-4-Hydroxy-5-phosphonooxypentane-2,3-dione <=> (4S)-4,5-Dihydroxypentan-2,3-dione + trans,trans-Farnesyl phosphate

100205. R100550
   (2E,6E)-Farnesol + Glucoselysine-6-phosphate <=> trans,trans-Farnesyl phosphate + Glucoselysine

100206. R100551
   (2E,6E)-Farnesol + 3'-AMP <=> Adenosine + trans,trans-Farnesyl phosphate

100207. R100552
   (2E,6E)-Farnesol + 3'-UMP <=> Uridine + trans,trans-Farnesyl phosphate

100208. R100553
   (2E,6E)-Farnesol + N-Acylneuraminate 9-phosphate <=> N-Acylneuraminate + trans,trans-Farnesyl phosphate

100209. R100557
   (2E,6E)-Farnesol + Nicotinate D-ribonucleotide <=> Nicotinate D-ribonucleoside + trans,trans-Farnesyl phosphate

100210. R100558
   (2E,6E)-Farnesol + Sucrose 6'-phosphate <=> Sucrose + trans,trans-Farnesyl phosphate

100211. R100559
   (2E,6E)-Farnesol + Streptomycin 6-phosphate <=> Streptomycin + trans,trans-Farnesyl phosphate

100212. R100561
   (2E,6E)-Farnesol + D-Ribose 1,5-bisphosphate <=> alpha-D-Ribose 1-phosphate + trans,trans-Farnesyl phosphate

100213. R100562
   (2E,6E)-Farnesol + 1-Guanidino-1-deoxy-scyllo-inositol 4-phosphate <=> 1-Guanidino-1-deoxy-scyllo-inositol + trans,trans-Farnesyl phosphate

100214. R100564
   (2E,6E)-Farnesol + Dihydrostreptomycin 6-phosphate <=> Dihydrostreptomycin + trans,trans-Farnesyl phosphate

100215. R100566
   (2E,6E)-Farnesol + alpha-D-Glucose 1,6-bisphosphate <=> D-Glucose 6-phosphate + trans,trans-Farnesyl phosphate

100216. R100573
   (2E,6E)-Farnesol + 2,3-Bisphospho-D-glycerate <=> 2-Phospho-D-glycerate + trans,trans-Farnesyl phosphate

100217. R100575
   (2E,6E)-Farnesol + Dihydrostreptomycin 3'alpha,6-bisphosphate <=> Dihydrostreptomycin 3'alpha-phosphate + trans,trans-Farnesyl phosphate

100218. R100577
   (2E,6E)-Farnesol + 1D-myo-Inositol 1,3,4,5,6-pentakisphosphate <=> 1D-myo-Inositol 1,3,4,5-tetrakisphosphate + trans,trans-Farnesyl phosphate

100219. R98981
   Polyprenyl phosphate + 1D-myo-Inositol 1,3,4,5,6-pentakisphosphate <=> Geranyl diphosphate + 1D-myo-Inositol 1,3,4,5-tetrakisphosphate

100220. R98994
   Polyprenyl phosphate + 1D-myo-Inositol 1,3,4,5-tetrakisphosphate <=> Geranyl diphosphate + 1D-myo-Inositol 1,3,4-trisphosphate

100221. R98796
   Dihydrostreptomycin + 1D-myo-Inositol 1,3,4-trisphosphate <=> D-myo-Inositol 3,4-bisphosphate + Dihydrostreptomycin 3'alpha-phosphate

100222. R99001
   Polyprenyl phosphate + 1D-myo-Inositol 1,3,4-trisphosphate <=> Geranyl diphosphate + D-myo-Inositol 3,4-bisphosphate

100223. R99289
   Thiamin monophosphate + 1D-myo-Inositol 1,3,4-trisphosphate <=> Thiamin diphosphate + D-myo-Inositol 3,4-bisphosphate

100224. R99475
   alpha,alpha-Trehalose + 1D-myo-Inositol 1,3,4-trisphosphate <=> alpha,alpha'-Trehalose 6-phosphate + D-myo-Inositol 3,4-bisphosphate

100225. R99600
   D-Fructose 1-phosphate + 1D-myo-Inositol 1,3,4-trisphosphate <=> D-Fructose 1,6-bisphosphate + D-myo-Inositol 3,4-bisphosphate

100226. R99753
   D-Ribose 5-diphosphate + 1D-myo-Inositol 1,3,4-trisphosphate <=> Ribose triphosphate + D-myo-Inositol 3,4-bisphosphate

100227. R99692
   D-Ribose 5-diphosphate + 2-O-(6-Phospho-alpha-mannosyl)-D-glycerate <=> Ribose triphosphate + 2(alpha-D-Mannosyl)-D-glycerate

100228. R99696
   D-Ribose 5-diphosphate + 4-O-Phospho-alpha-Kdo-(2->6)-lipid IVA <=> Ribose triphosphate + 3-Deoxy-D-manno-octulosonyl-lipid IV(A)

100229. R99699
   D-Ribose 5-diphosphate + 3-Dehydro-D-glucose 6-phosphate <=> Ribose triphosphate + 3-Keto-beta-D-galactose

100230. R99700
   D-Ribose 5-diphosphate + Phospho-anandamide <=> Ribose triphosphate + Anandamide

100231. R99702
   D-Ribose 5-diphosphate + UDP-N-acetyl-alpha-D-glucosamine 3'-phosphate <=> UDP-N-acetyl-alpha-D-glucosamine|UDP-N-acetyl-D-glucosamine|UDP-N-acetylglucosamine| + Ribose triphosphate

100232. R99703
   D-Ribose 5-diphosphate + trans,octacis-Decaprenylphospho-beta-D-ribofuranose 5-phosphate <=> Ribose triphosphate + trans,octacis-Decaprenylphospho-beta-D-ribofuranose

100233. R98745
   Dihydrostreptomycin + trans,octacis-Decaprenylphospho-beta-D-ribofuranose 5-phosphate <=> Dihydrostreptomycin 3'alpha-phosphate + trans,octacis-Decaprenylphospho-beta-D-ribofuranose

100234. R98942
   Polyprenyl phosphate + trans,octacis-Decaprenylphospho-beta-D-ribofuranose 5-phosphate <=> Geranyl diphosphate + trans,octacis-Decaprenylphospho-beta-D-ribofuranose

100235. R99234
   Thiamin monophosphate + trans,octacis-Decaprenylphospho-beta-D-ribofuranose 5-phosphate <=> Thiamin diphosphate + trans,octacis-Decaprenylphospho-beta-D-ribofuranose

100236. R100231
   D-Arabinose 5-phosphate + trans,octacis-Decaprenylphospho-beta-D-ribofuranose <=> L-Arabinose + trans,octacis-Decaprenylphospho-beta-D-ribofuranose 5-phosphate

100237. R100403
   Streptidine 6-phosphate + trans,octacis-Decaprenylphospho-beta-D-ribofuranose <=> Streptidine + trans,octacis-Decaprenylphospho-beta-D-ribofuranose 5-phosphate

100238. R100739
   Streptomycin 6-phosphate + trans,octacis-Decaprenylphospho-beta-D-ribofuranose <=> Streptomycin + trans,octacis-Decaprenylphospho-beta-D-ribofuranose 5-phosphate

100239. R101231
   Orthophosphoric monoester + trans,octacis-Decaprenylphospho-beta-D-ribofuranose 5-phosphate <=> Monoterpenyl diphosphate + trans,octacis-Decaprenylphospho-beta-D-ribofuranose

100240. R101424
   2,3-Bisphospho-D-glycerate + trans,octacis-Decaprenylphospho-beta-D-ribofuranose <=> 3-Phospho-D-glycerate + trans,octacis-Decaprenylphospho-beta-D-ribofuranose 5-phosphate

100241. R101594
   Pseudouridine 5'-phosphate + trans,octacis-Decaprenylphospho-beta-D-ribofuranose <=> Pseudouridine + trans,octacis-Decaprenylphospho-beta-D-ribofuranose 5-phosphate

100242. R101895
   Nicotinate D-ribonucleotide + trans,octacis-Decaprenylphospho-beta-D-ribofuranose <=> Nicotinate D-ribonucleoside + trans,octacis-Decaprenylphospho-beta-D-ribofuranose 5-phosphate

100243. R102011
   3-Deoxy-D-manno-octulosonate + trans,octacis-Decaprenylphospho-beta-D-ribofuranose 5-phosphate <=> 3-Deoxy-D-manno-octulosonate 8-phosphate + trans,octacis-Decaprenylphospho-beta-D-ribofuranose

100244. R102222
   Phytic acid + trans,octacis-Decaprenylphospho-beta-D-ribofuranose <=> 1D-myo-Inositol 1,3,4,5,6-pentakisphosphate + trans,octacis-Decaprenylphospho-beta-D-ribofuranose 5-phosphate

100245. R98785
   Dihydrostreptomycin + Phytic acid <=> 1D-myo-Inositol 1,3,4,5,6-pentakisphosphate + Dihydrostreptomycin 3'alpha-phosphate

100246. R98982
   Polyprenyl phosphate + 1D-myo-Inositol 1,3,4,5,6-pentakisphosphate <=> Geranyl diphosphate + 1D-myo-Inositol 1,3,4,6-tetrakisphosphate

100247. R98525
   O-Phospho-L-serine + Polyprenyl phosphate <=> L-Serine + Geranyl diphosphate

100248. R98908
   Polyprenyl phosphate + 3-Dehydro-L-gulonate 6-phosphate <=> Geranyl diphosphate + 3-Dehydro-L-gulonate

100249. R98911
   Polyprenyl phosphate + L-Ascorbate 6-phosphate <=> Ascorbate + Geranyl diphosphate

100250. R98912
   Polyprenyl phosphate + (9S,10S)-10-Hydroxy-9-(phosphonooxy)octadecanoate <=> Geranyl diphosphate + (9R,10R)-Dihydroxyoctadecanoic acid

100251. R98913
   Polyprenyl phosphate + Sucrose 6-phosphate <=> Sucrose + Geranyl diphosphate

100252. R98923
   Polyprenyl phosphate + 2-O-(6-Phospho-alpha-mannosyl)-D-glycerate <=> Geranyl diphosphate + 2(alpha-D-Mannosyl)-D-glycerate

100253. R98935
   Polyprenyl phosphate + 4-O-Phospho-alpha-Kdo-(2->6)-lipid IVA <=> Geranyl diphosphate + 3-Deoxy-D-manno-octulosonyl-lipid IV(A)

100254. R98938
   Polyprenyl phosphate + 3-Dehydro-D-glucose 6-phosphate <=> Geranyl diphosphate + 3-Keto-beta-D-galactose

100255. R98939
   Polyprenyl phosphate + Phospho-anandamide <=> Geranyl diphosphate + Anandamide

100256. R98941
   Polyprenyl phosphate + UDP-N-acetyl-alpha-D-glucosamine 3'-phosphate <=> UDP-N-acetyl-alpha-D-glucosamine|UDP-N-acetyl-D-glucosamine|UDP-N-acetylglucosamine| + Geranyl diphosphate

100257. R98943
   Polyprenyl phosphate + 3-O-Phospho-alpha-D-Man-(1->2)-alpha-D-Man-(1->2)-alpha-D-Man-(1->3)-alpha-D-Man-(1->3)-[alpha-D-Man-(1->2)-alpha-D-Man-(1->2)-alpha-D-Man-(1->3)-alpha-D-Man-(1->3)]n-alpha-D-Man-(1->3)-alpha-D-Man-(1->3)-alpha-D-GlcNAc-diphospho-ditrans,octacis-undecaprenol <=> Geranyl diphosphate + alpha-D-Man-(1->2)-alpha-D-Man-(1->2)-alpha-D-Man-(1->3)-alpha-D-Man-(1->3)-[alpha-D-Man-(1->2)-alpha-D-Man-(1->2)-alpha-D-Man-(1->3)-alpha-D-Man-(1->3)]n-alpha-D-Man-(1->3)-alpha-D-Man-(1->3)-alpha-D-GlcNAc-diphospho-ditrans,octacis-undecaprenol

100258. R98746
   Dihydrostreptomycin + 3-O-Phospho-alpha-D-Man-(1->2)-alpha-D-Man-(1->2)-alpha-D-Man-(1->3)-alpha-D-Man-(1->3)-[alpha-D-Man-(1->2)-alpha-D-Man-(1->2)-alpha-D-Man-(1->3)-alpha-D-Man-(1->3)]n-alpha-D-Man-(1->3)-alpha-D-Man-(1->3)-alpha-D-GlcNAc-diphospho-ditrans,octacis-undecaprenol <=> Dihydrostreptomycin 3'alpha-phosphate + alpha-D-Man-(1->2)-alpha-D-Man-(1->2)-alpha-D-Man-(1->3)-alpha-D-Man-(1->3)-[alpha-D-Man-(1->2)-alpha-D-Man-(1->2)-alpha-D-Man-(1->3)-alpha-D-Man-(1->3)]n-alpha-D-Man-(1->3)-alpha-D-Man-(1->3)-alpha-D-GlcNAc-diphospho-ditrans,octacis-undecaprenol

100259. R99235
   Thiamin monophosphate + 3-O-Phospho-alpha-D-Man-(1->2)-alpha-D-Man-(1->2)-alpha-D-Man-(1->3)-alpha-D-Man-(1->3)-[alpha-D-Man-(1->2)-alpha-D-Man-(1->2)-alpha-D-Man-(1->3)-alpha-D-Man-(1->3)]n-alpha-D-Man-(1->3)-alpha-D-Man-(1->3)-alpha-D-GlcNAc-diphospho-ditrans,octacis-undecaprenol <=> Thiamin diphosphate + alpha-D-Man-(1->2)-alpha-D-Man-(1->2)-alpha-D-Man-(1->3)-alpha-D-Man-(1->3)-[alpha-D-Man-(1->2)-alpha-D-Man-(1->2)-alpha-D-Man-(1->3)-alpha-D-Man-(1->3)]n-alpha-D-Man-(1->3)-alpha-D-Man-(1->3)-alpha-D-GlcNAc-diphospho-ditrans,octacis-undecaprenol

100260. R99449
   alpha,alpha-Trehalose + 3-O-Phospho-alpha-D-Man-(1->2)-alpha-D-Man-(1->2)-alpha-D-Man-(1->3)-alpha-D-Man-(1->3)-[alpha-D-Man-(1->2)-alpha-D-Man-(1->2)-alpha-D-Man-(1->3)-alpha-D-Man-(1->3)]n-alpha-D-Man-(1->3)-alpha-D-Man-(1->3)-alpha-D-GlcNAc-diphospho-ditrans,octacis-undecaprenol <=> alpha,alpha'-Trehalose 6-phosphate + alpha-D-Man-(1->2)-alpha-D-Man-(1->2)-alpha-D-Man-(1->3)-alpha-D-Man-(1->3)-[alpha-D-Man-(1->2)-alpha-D-Man-(1->2)-alpha-D-Man-(1->3)-alpha-D-Man-(1->3)]n-alpha-D-Man-(1->3)-alpha-D-Man-(1->3)-alpha-D-GlcNAc-diphospho-ditrans,octacis-undecaprenol

100261. R99574
   D-Fructose 1-phosphate + 3-O-Phospho-alpha-D-Man-(1->2)-alpha-D-Man-(1->2)-alpha-D-Man-(1->3)-alpha-D-Man-(1->3)-[alpha-D-Man-(1->2)-alpha-D-Man-(1->2)-alpha-D-Man-(1->3)-alpha-D-Man-(1->3)]n-alpha-D-Man-(1->3)-alpha-D-Man-(1->3)-alpha-D-GlcNAc-diphospho-ditrans,octacis-undecaprenol <=> D-Fructose 1,6-bisphosphate + alpha-D-Man-(1->2)-alpha-D-Man-(1->2)-alpha-D-Man-(1->3)-alpha-D-Man-(1->3)-[alpha-D-Man-(1->2)-alpha-D-Man-(1->2)-alpha-D-Man-(1->3)-alpha-D-Man-(1->3)]n-alpha-D-Man-(1->3)-alpha-D-Man-(1->3)-alpha-D-GlcNAc-diphospho-ditrans,octacis-undecaprenol

100262. R99704
   D-Ribose 5-diphosphate + 3-O-Phospho-alpha-D-Man-(1->2)-alpha-D-Man-(1->2)-alpha-D-Man-(1->3)-alpha-D-Man-(1->3)-[alpha-D-Man-(1->2)-alpha-D-Man-(1->2)-alpha-D-Man-(1->3)-alpha-D-Man-(1->3)]n-alpha-D-Man-(1->3)-alpha-D-Man-(1->3)-alpha-D-GlcNAc-diphospho-ditrans,octacis-undecaprenol <=> Ribose triphosphate + alpha-D-Man-(1->2)-alpha-D-Man-(1->2)-alpha-D-Man-(1->3)-alpha-D-Man-(1->3)-[alpha-D-Man-(1->2)-alpha-D-Man-(1->2)-alpha-D-Man-(1->3)-alpha-D-Man-(1->3)]n-alpha-D-Man-(1->3)-alpha-D-Man-(1->3)-alpha-D-GlcNAc-diphospho-ditrans,octacis-undecaprenol

100263. R101232
   Orthophosphoric monoester + 3-O-Phospho-alpha-D-Man-(1->2)-alpha-D-Man-(1->2)-alpha-D-Man-(1->3)-alpha-D-Man-(1->3)-[alpha-D-Man-(1->2)-alpha-D-Man-(1->2)-alpha-D-Man-(1->3)-alpha-D-Man-(1->3)]n-alpha-D-Man-(1->3)-alpha-D-Man-(1->3)-alpha-D-GlcNAc-diphospho-ditrans,octacis-undecaprenol <=> Monoterpenyl diphosphate + alpha-D-Man-(1->2)-alpha-D-Man-(1->2)-alpha-D-Man-(1->3)-alpha-D-Man-(1->3)-[alpha-D-Man-(1->2)-alpha-D-Man-(1->2)-alpha-D-Man-(1->3)-alpha-D-Man-(1->3)]n-alpha-D-Man-(1->3)-alpha-D-Man-(1->3)-alpha-D-GlcNAc-diphospho-ditrans,octacis-undecaprenol

100264. R102012
   3-Deoxy-D-manno-octulosonate + 3-O-Phospho-alpha-D-Man-(1->2)-alpha-D-Man-(1->2)-alpha-D-Man-(1->3)-alpha-D-Man-(1->3)-[alpha-D-Man-(1->2)-alpha-D-Man-(1->2)-alpha-D-Man-(1->3)-alpha-D-Man-(1->3)]n-alpha-D-Man-(1->3)-alpha-D-Man-(1->3)-alpha-D-GlcNAc-diphospho-ditrans,octacis-undecaprenol <=> 3-Deoxy-D-manno-octulosonate 8-phosphate + alpha-D-Man-(1->2)-alpha-D-Man-(1->2)-alpha-D-Man-(1->3)-alpha-D-Man-(1->3)-[alpha-D-Man-(1->2)-alpha-D-Man-(1->2)-alpha-D-Man-(1->3)-alpha-D-Man-(1->3)]n-alpha-D-Man-(1->3)-alpha-D-Man-(1->3)-alpha-D-GlcNAc-diphospho-ditrans,octacis-undecaprenol

100265. R102351
   Phytic acid + 3-O-Phospho-alpha-D-Man-(1->2)-alpha-D-Man-(1->2)-alpha-D-Man-(1->3)-alpha-D-Man-(1->3)-[alpha-D-Man-(1->2)-alpha-D-Man-(1->2)-alpha-D-Man-(1->3)-alpha-D-Man-(1->3)]n-alpha-D-Man-(1->3)-alpha-D-Man-(1->3)-alpha-D-GlcNAc-diphospho-ditrans,octacis-undecaprenol <=> 1-Diphosinositol pentakisphosphate + alpha-D-Man-(1->2)-alpha-D-Man-(1->2)-alpha-D-Man-(1->3)-alpha-D-Man-(1->3)-[alpha-D-Man-(1->2)-alpha-D-Man-(1->2)-alpha-D-Man-(1->3)-alpha-D-Man-(1->3)]n-alpha-D-Man-(1->3)-alpha-D-Man-(1->3)-alpha-D-GlcNAc-diphospho-ditrans,octacis-undecaprenol

100266. R102891
   Dihydrostreptomycin 6-phosphate + 3-O-Phospho-alpha-D-Man-(1->2)-alpha-D-Man-(1->2)-alpha-D-Man-(1->3)-alpha-D-Man-(1->3)-[alpha-D-Man-(1->2)-alpha-D-Man-(1->2)-alpha-D-Man-(1->3)-alpha-D-Man-(1->3)]n-alpha-D-Man-(1->3)-alpha-D-Man-(1->3)-alpha-D-GlcNAc-diphospho-ditrans,octacis-undecaprenol <=> Dihydrostreptomycin 3'alpha,6-bisphosphate + alpha-D-Man-(1->2)-alpha-D-Man-(1->2)-alpha-D-Man-(1->3)-alpha-D-Man-(1->3)-[alpha-D-Man-(1->2)-alpha-D-Man-(1->2)-alpha-D-Man-(1->3)-alpha-D-Man-(1->3)]n-alpha-D-Man-(1->3)-alpha-D-Man-(1->3)-alpha-D-GlcNAc-diphospho-ditrans,octacis-undecaprenol

100267. R99164
   D-Ribitol 5-phosphate + Dihydrostreptomycin 6-phosphate <=> Xylitol + Dihydrostreptomycin 3'alpha,6-bisphosphate

100268. R99271
   Thiamin monophosphate + Dihydrostreptomycin 3'alpha,6-bisphosphate <=> Thiamin diphosphate + Dihydrostreptomycin 3'alpha-phosphate

100269. R98744
   Dihydrostreptomycin + UDP-N-acetyl-alpha-D-glucosamine 3'-phosphate <=> UDP-N-acetyl-alpha-D-glucosamine|UDP-N-acetyl-D-glucosamine|UDP-N-acetylglucosamine| + Dihydrostreptomycin 3'alpha-phosphate

100270. R98747
   Dihydrostreptomycin + 6-Phospho-D-glucosaminate <=> 2-Amino-2-deoxy-D-gluconate + Dihydrostreptomycin 3'alpha-phosphate

100271. R98276
   Adenosine 2'-phosphate + 2-Amino-2-deoxy-D-gluconate <=> Adenosine + 6-Phospho-D-glucosaminate

100272. R98348
   Adenosine 2'-phosphate + 6-Phospho-D-glucosaminate <=> 2-Amino-2-deoxy-D-gluconate + Adenosine 2',5'-bisphosphate

100273. R98944
   Polyprenyl phosphate + 6-Phospho-D-glucosaminate <=> Geranyl diphosphate + 2-Amino-2-deoxy-D-gluconate

100274. R99236
   Thiamin monophosphate + 6-Phospho-D-glucosaminate <=> Thiamin diphosphate + 2-Amino-2-deoxy-D-gluconate

100275. R99705
   D-Ribose 5-diphosphate + 6-Phospho-D-glucosaminate <=> Ribose triphosphate + 2-Amino-2-deoxy-D-gluconate

100276. R99707
   D-Ribose 5-diphosphate + alpha-D-Sedoheptulopyranose 7-phosphate <=> Sedoheptulose + Ribose triphosphate

100277. R98749
   Dihydrostreptomycin + alpha-D-Sedoheptulopyranose 7-phosphate <=> Sedoheptulose + Dihydrostreptomycin 3'alpha-phosphate

100278. R98949
   Polyprenyl phosphate + alpha-D-Sedoheptulopyranose 7-phosphate <=> Geranyl diphosphate + Sedoheptulose

100279. R99238
   Thiamin monophosphate + alpha-D-Sedoheptulopyranose 7-phosphate <=> Thiamin diphosphate + Sedoheptulose

100280. R100262
   D-Arabinose 5-phosphate + Sedoheptulose <=> L-Arabinose + alpha-D-Sedoheptulopyranose 7-phosphate

100281. R100437
   Streptidine 6-phosphate + Sedoheptulose <=> Streptidine + alpha-D-Sedoheptulopyranose 7-phosphate

100282. R100772
   Streptomycin 6-phosphate + Sedoheptulose <=> Streptomycin + alpha-D-Sedoheptulopyranose 7-phosphate

100283. R101235
   Orthophosphoric monoester + alpha-D-Sedoheptulopyranose 7-phosphate <=> Sedoheptulose + Monoterpenyl diphosphate

100284. R101468
   2,3-Bisphospho-D-glycerate + Sedoheptulose <=> 3-Phospho-D-glycerate + alpha-D-Sedoheptulopyranose 7-phosphate

100285. R101621
   Pseudouridine 5'-phosphate + Sedoheptulose <=> Pseudouridine + alpha-D-Sedoheptulopyranose 7-phosphate

100286. R101576
   Pseudouridine 5'-phosphate + Isopentenyl adenosine <=> Pseudouridine + N6-(delta2-Isopentenyl)-adenosine 5'-monophosphate

100287. R101579
   Pseudouridine 5'-phosphate + trans-Zeatin riboside <=> Pseudouridine + trans-Zeatin riboside monophosphate

100288. R101207
   Orthophosphoric monoester + trans-Zeatin riboside monophosphate <=> Monoterpenyl diphosphate + trans-Zeatin riboside

100289. R101400
   2,3-Bisphospho-D-glycerate + trans-Zeatin riboside <=> 3-Phospho-D-glycerate + trans-Zeatin riboside monophosphate

100290. R101880
   Nicotinate D-ribonucleotide + trans-Zeatin riboside <=> Nicotinate D-ribonucleoside + trans-Zeatin riboside monophosphate

100291. R101992
   3-Deoxy-D-manno-octulosonate + trans-Zeatin riboside monophosphate <=> 3-Deoxy-D-manno-octulosonate 8-phosphate + trans-Zeatin riboside

100292. R102207
   Phytic acid + trans-Zeatin riboside <=> 1D-myo-Inositol 1,3,4,5,6-pentakisphosphate + trans-Zeatin riboside monophosphate

100293. R98983
   Polyprenyl phosphate + 1D-myo-Inositol 1,3,4,5,6-pentakisphosphate <=> Geranyl diphosphate + 1D-myo-Inositol 3,4,5,6-tetrakisphosphate

100294. R98950
   Polyprenyl phosphate + (4S)-4-Hydroxy-5-phosphonooxypentane-2,3-dione <=> Geranyl diphosphate + (4S)-4,5-Dihydroxypentan-2,3-dione

100295. R98951
   Polyprenyl phosphate + Glucoselysine-6-phosphate <=> Geranyl diphosphate + Glucoselysine

100296. R98751
   Dihydrostreptomycin + Glucoselysine-6-phosphate <=> Dihydrostreptomycin 3'alpha-phosphate + Glucoselysine

100297. R99240
   Thiamin monophosphate + Glucoselysine-6-phosphate <=> Thiamin diphosphate + Glucoselysine

100298. R99709
   D-Ribose 5-diphosphate + Glucoselysine-6-phosphate <=> Ribose triphosphate + Glucoselysine

100299. R100233
   D-Arabinose 5-phosphate + Glucoselysine <=> L-Arabinose + Glucoselysine-6-phosphate

100300. R100405
   Streptidine 6-phosphate + Glucoselysine <=> Streptidine + Glucoselysine-6-phosphate

100301. R100741
   Streptomycin 6-phosphate + Glucoselysine <=> Streptomycin + Glucoselysine-6-phosphate

100302. R101237
   Orthophosphoric monoester + Glucoselysine-6-phosphate <=> Monoterpenyl diphosphate + Glucoselysine

100303. R101427
   2,3-Bisphospho-D-glycerate + Glucoselysine <=> 3-Phospho-D-glycerate + Glucoselysine-6-phosphate

100304. R101596
   Pseudouridine 5'-phosphate + Glucoselysine <=> Pseudouridine + Glucoselysine-6-phosphate

100305. R101581
   Pseudouridine 5'-phosphate + Fructoselysine <=> Pseudouridine + Fructoselysine 6-phosphate

100306. R101214
   Orthophosphoric monoester + Fructoselysine 6-phosphate <=> Monoterpenyl diphosphate + Fructoselysine

100307. R101403
   2,3-Bisphospho-D-glycerate + Fructoselysine <=> 3-Phospho-D-glycerate + Fructoselysine 6-phosphate

100308. R101882
   Nicotinate D-ribonucleotide + Fructoselysine <=> Nicotinate D-ribonucleoside + Fructoselysine 6-phosphate

100309. R101997
   3-Deoxy-D-manno-octulosonate + Fructoselysine 6-phosphate <=> 3-Deoxy-D-manno-octulosonate 8-phosphate + Fructoselysine

100310. R102209
   Phytic acid + Fructoselysine <=> 1D-myo-Inositol 1,3,4,5,6-pentakisphosphate + Fructoselysine 6-phosphate

100311. R98989
   Polyprenyl phosphate + Phytic acid <=> Geranyl diphosphate + 1D-myo-Inositol 1,3,4,5,6-pentakisphosphate

100312. R99273
   Thiamin monophosphate + 1D-myo-Inositol 1,3,4,5,6-pentakisphosphate <=> Thiamin diphosphate + 1D-myo-Inositol 1,3,4,5-tetrakisphosphate

100313. R99284
   Thiamin monophosphate + 1D-myo-Inositol 1,3,4,5-tetrakisphosphate <=> Thiamin diphosphate + 1D-myo-Inositol 1,3,4-trisphosphate

100314. R98861
   Dihydrostreptomycin + 1D-myo-Inositol 1,3,4,6-tetrakisphosphate <=> 1D-myo-Inositol 1,3,4-trisphosphate + Dihydrostreptomycin 3'alpha-phosphate

100315. R98988
   Polyprenyl phosphate + 1D-myo-Inositol 3,4,5,6-tetrakisphosphate <=> Geranyl diphosphate + 1D-myo-Inositol 1,3,4-trisphosphate

100316. R99079
   Polyprenyl phosphate + 1D-myo-Inositol 1,3,4,6-tetrakisphosphate <=> Geranyl diphosphate + 1D-myo-Inositol 1,3,4-trisphosphate

100317. R99278
   Thiamin monophosphate + 1D-myo-Inositol 3,4,5,6-tetrakisphosphate <=> Thiamin diphosphate + 1D-myo-Inositol 1,3,4-trisphosphate

100318. R99359
   Thiamin monophosphate + 1D-myo-Inositol 1,3,4,6-tetrakisphosphate <=> Thiamin diphosphate + 1D-myo-Inositol 1,3,4-trisphosphate

100319. R99469
   alpha,alpha-Trehalose + 1D-myo-Inositol 3,4,5,6-tetrakisphosphate <=> alpha,alpha'-Trehalose 6-phosphate + 1D-myo-Inositol 1,3,4-trisphosphate

100320. R99472
   alpha,alpha-Trehalose + 1D-myo-Inositol 1,3,4,5-tetrakisphosphate <=> alpha,alpha'-Trehalose 6-phosphate + 1D-myo-Inositol 1,3,4-trisphosphate

100321. R99511
   alpha,alpha-Trehalose + 1D-myo-Inositol 1,3,4,6-tetrakisphosphate <=> alpha,alpha'-Trehalose 6-phosphate + 1D-myo-Inositol 1,3,4-trisphosphate

100322. R99594
   D-Fructose 1-phosphate + 1D-myo-Inositol 3,4,5,6-tetrakisphosphate <=> D-Fructose 1,6-bisphosphate + 1D-myo-Inositol 1,3,4-trisphosphate

100323. R99597
   D-Fructose 1-phosphate + 1D-myo-Inositol 1,3,4,5-tetrakisphosphate <=> D-Fructose 1,6-bisphosphate + 1D-myo-Inositol 1,3,4-trisphosphate

100324. R99636
   D-Fructose 1-phosphate + 1D-myo-Inositol 1,3,4,6-tetrakisphosphate <=> D-Fructose 1,6-bisphosphate + 1D-myo-Inositol 1,3,4-trisphosphate

100325. R99742
   D-Ribose 5-diphosphate + 1D-myo-Inositol 3,4,5,6-tetrakisphosphate <=> 1D-myo-Inositol 1,3,4-trisphosphate + Ribose triphosphate

100326. R99748
   D-Ribose 5-diphosphate + 1D-myo-Inositol 1,3,4,5-tetrakisphosphate <=> 1D-myo-Inositol 1,3,4-trisphosphate + Ribose triphosphate

100327. R99818
   D-Ribose 5-diphosphate + 1D-myo-Inositol 1,3,4,6-tetrakisphosphate <=> 1D-myo-Inositol 1,3,4-trisphosphate + Ribose triphosphate

100328. R100582
   (2E,6E)-Farnesol + 1D-myo-Inositol 3,4,5,6-tetrakisphosphate <=> 1D-myo-Inositol 1,3,4-trisphosphate + trans,trans-Farnesyl phosphate

100329. R100588
   (2E,6E)-Farnesol + 1D-myo-Inositol 1,3,4,5-tetrakisphosphate <=> 1D-myo-Inositol 1,3,4-trisphosphate + trans,trans-Farnesyl phosphate

100330. R100592
   (2E,6E)-Farnesol + 1D-myo-Inositol 1,3,4-trisphosphate <=> D-myo-Inositol 1,3-bisphosphate + trans,trans-Farnesyl phosphate

100331. R100578
   (2E,6E)-Farnesol + 1D-myo-Inositol 1,3,4,5,6-pentakisphosphate <=> 1D-myo-Inositol 1,3,4,6-tetrakisphosphate + trans,trans-Farnesyl phosphate

100332. R100579
   (2E,6E)-Farnesol + 1D-myo-Inositol 1,3,4,5,6-pentakisphosphate <=> 1D-myo-Inositol 3,4,5,6-tetrakisphosphate + trans,trans-Farnesyl phosphate

100333. R100580
   (2E,6E)-Farnesol + 2-Dehydro-3-deoxy-6-phospho-D-galactonate <=> 2-Dehydro-3-deoxy-D-gluconate + trans,trans-Farnesyl phosphate

100334. R100581
   (2E,6E)-Farnesol + Myosin heavy-chain phosphate <=> Myosin heavy chain + trans,trans-Farnesyl phosphate

100335. R100583
   (2E,6E)-Farnesol + Phytic acid <=> 1D-myo-Inositol 1,3,4,5,6-pentakisphosphate + trans,trans-Farnesyl phosphate

100336. R99274
   Thiamin monophosphate + 1D-myo-Inositol 1,3,4,5,6-pentakisphosphate <=> Thiamin diphosphate + 1D-myo-Inositol 1,3,4,6-tetrakisphosphate

100337. R99466
   alpha,alpha-Trehalose + 1D-myo-Inositol 1,3,4,5,6-pentakisphosphate <=> alpha,alpha'-Trehalose 6-phosphate + 1D-myo-Inositol 1,3,4,6-tetrakisphosphate

100338. R99591
   D-Fructose 1-phosphate + 1D-myo-Inositol 1,3,4,5,6-pentakisphosphate <=> D-Fructose 1,6-bisphosphate + 1D-myo-Inositol 1,3,4,6-tetrakisphosphate

100339. R85584
   D-Fructose 1,6-bisphosphate + 5-Hydroxymethyldeoxycytidylate <=> D-Fructose 1-phosphate + 2'-Deoxy-5-hydroxymethylcytidine-5'-diphosphate

100340. R85614
   D-Fructose 1,6-bisphosphate + 2'-Deoxy-5-hydroxymethylcytidine-5'-diphosphate <=> D-Fructose 1-phosphate + 2'-Deoxy-5-hydroxymethylcytidine-5'-triphosphate

100341. R89959
   Sedoheptulose 1,7-bisphosphate + 2'-Deoxy-5-hydroxymethylcytidine-5'-diphosphate <=> Sedoheptulose 1-phosphate + 2'-Deoxy-5-hydroxymethylcytidine-5'-triphosphate

100342. R89902
   Sedoheptulose 1,7-bisphosphate + 5-Hydroxymethyldeoxycytidylate <=> Sedoheptulose 1-phosphate + 2'-Deoxy-5-hydroxymethylcytidine-5'-diphosphate

100343. R89920
   Sedoheptulose 1,7-bisphosphate + Tricalcium phosphate <=> Orthophosphate + Diphosphate + Sedoheptulose 1-phosphate

100344. R89926
   Sedoheptulose 7-phosphate <=> Sedoheptulose 1-phosphate

100345. R89935
   Sedoheptulose 1,7-bisphosphate + 1-Deoxy-D-xylulose <=> Sedoheptulose 1-phosphate + 1-Deoxy-D-xylulose 5-phosphate

100346. R89941
   Sedoheptulose 1,7-bisphosphate + N-Acetyl-O-demethylpuromycin <=> Sedoheptulose 1-phosphate + N-Acetyl-O-demethylpuromycin-5'-phosphate

100347. R89943
   Sedoheptulose 1,7-bisphosphate + 4-Hydroxy-L-threonine <=> O-Phospho-4-hydroxy-L-threonine + Sedoheptulose 1-phosphate

100348. R59554
   O-Phospho-4-hydroxy-L-threonine + Hydroxypyruvaldehyde phosphate <=> 2-Oxo-3-hydroxy-4-phosphobutanoate + 3-Amino-2-oxopropyl phosphate

100349. R59563
   Clavaminic acid + Hydroxypyruvaldehyde phosphate <=> Clavulanate-9-aldehyde + 3-Amino-2-oxopropyl phosphate

100350. R59559
   Clavaminic acid + Glyoxal <=> Clavulanate-9-aldehyde + Aminoacetaldehyde